iML1515_TFA (SchubertP/DeleteriousGenes): Reactions with no subsystem (part 22 of 30)
Organism: Escherichia coli str. K-12 substr. MG1655
5510 reactions and 2 genes.

3890. forward use variable for CTECOAI6 (V_FU_CTECOAI6)
   1000 flux forward coupling for R_CTECOAI6 → 1000 ∆rG' forward coupling for R_CTECOAI6 + simultaneous use for R_CTECOAI6  (cytosol)

3891. forward use variable for MTHTHFSs (V_FU_MTHTHFSs)
   1000 flux forward coupling for R_MTHTHFSs → 1000 ∆rG' forward coupling for R_MTHTHFSs  (cytosol)

3892. transformed Gibbs energy of reaction for MTHTHFSs (V_DRG_MTHTHFSs)
   ∆rG' for R_MTHTHFSs ⇌ ∆rG' forward coupling for R_MTHTHFSs  (cytosol)

3893. forward use variable for MALCOAMT (V_FU_MALCOAMT)
   1000 flux forward coupling for R_MALCOAMT → 1000 ∆rG' forward coupling for R_MALCOAMT  (cytosol)

3894. transformed Gibbs energy of reaction for MALCOAMT (V_DRG_MALCOAMT)
   ∆rG' for R_MALCOAMT ⇌ ∆rG' forward coupling for R_MALCOAMT  (cytosol)

3895. reverse use variable for PSCLYStex (V_RU_PSCLYStex)
   1000 flux reverse coupling for R_PSCLYStex → 1000 ∆rG' reverse coupling for R_PSCLYStex + simultaneous use for R_PSCLYStex  (cytosol)

3896. transformed Gibbs energy of reaction for PSCLYStex (V_DRG_PSCLYStex)
   ∆rG' for R_PSCLYStex + ∆rG' reverse coupling for R_PSCLYStex ⇌ ∆rG' forward coupling for R_PSCLYStex  (cytosol)

3897. forward use variable for PSCLYStex (V_FU_PSCLYStex)
   1000 flux forward coupling for R_PSCLYStex → 1000 ∆rG' forward coupling for R_PSCLYStex + simultaneous use for R_PSCLYStex  (cytosol)

3898. reverse use variable for THYMtex (V_RU_THYMtex)
   1000 flux reverse coupling for R_THYMtex → 1000 ∆rG' reverse coupling for R_THYMtex + simultaneous use for R_THYMtex  (cytosol)

3899. transformed Gibbs energy of reaction for THYMtex (V_DRG_THYMtex)
   ∆rG' for R_THYMtex + ∆rG' reverse coupling for R_THYMtex ⇌ ∆rG' forward coupling for R_THYMtex  (cytosol)

3900. forward use variable for THYMtex (V_FU_THYMtex)
   1000 flux forward coupling for R_THYMtex → 1000 ∆rG' forward coupling for R_THYMtex + simultaneous use for R_THYMtex  (cytosol)

3901. forward use variable for FE2t3pp (V_FU_FE2t3pp)
   1000 flux forward coupling for R_FE2t3pp → 1000 ∆rG' forward coupling for R_FE2t3pp  (cytosol)

3902. transformed Gibbs energy of reaction for FE2t3pp (V_DRG_FE2t3pp)
   ∆rG' for R_FE2t3pp ⇌ ∆rG' forward coupling for R_FE2t3pp  (cytosol)

3903. forward use variable for ETHAt2pp (V_FU_ETHAt2pp)
   1000 flux forward coupling for R_ETHAt2pp → 1000 ∆rG' forward coupling for R_ETHAt2pp  (cytosol)

3904. transformed Gibbs energy of reaction for ETHAt2pp (V_DRG_ETHAt2pp)
   ∆rG' for R_ETHAt2pp ⇌ ∆rG' forward coupling for R_ETHAt2pp  (cytosol)

3905. forward use variable for FE3abcpp (V_FU_FE3abcpp)
   1000 flux forward coupling for R_FE3abcpp → 1000 ∆rG' forward coupling for R_FE3abcpp  (cytosol)

3906. transformed Gibbs energy of reaction for FE3abcpp (V_DRG_FE3abcpp)
   ∆rG' for R_FE3abcpp ⇌ ∆rG' forward coupling for R_FE3abcpp  (cytosol)

3907. forward use variable for THRA (V_FU_THRA)
   1000 flux forward coupling for R_THRA → 1000 ∆rG' forward coupling for R_THRA  (cytosol)

3908. transformed Gibbs energy of reaction for THRA (V_DRG_THRA)
   ∆rG' for R_THRA ⇌ ∆rG' forward coupling for R_THRA  (cytosol)

3909. forward use variable for LIPAabctex (V_FU_LIPAabctex)
   1000 flux forward coupling for R_LIPAabctex → 1000 ∆rG' forward coupling for R_LIPAabctex  (cytosol)

3910. transformed Gibbs energy of reaction for LIPAabctex (V_DRG_LIPAabctex)
   ∆rG' for R_LIPAabctex ⇌ ∆rG' forward coupling for R_LIPAabctex  (cytosol)

3911. forward use variable for XYLK2 (V_FU_XYLK2)
   1000 flux forward coupling for R_XYLK2 → 1000 ∆rG' forward coupling for R_XYLK2  (cytosol)

3912. transformed Gibbs energy of reaction for XYLK2 (V_DRG_XYLK2)
   ∆rG' for R_XYLK2 ⇌ ∆rG' forward coupling for R_XYLK2  (cytosol)

3913. reverse use variable for LALADGLUtex (V_RU_LALADGLUtex)
   1000 flux reverse coupling for R_LALADGLUtex → 1000 ∆rG' reverse coupling for R_LALADGLUtex + simultaneous use for R_LALADGLUtex  (cytosol)

3914. transformed Gibbs energy of reaction for LALADGLUtex (V_DRG_LALADGLUtex)
   ∆rG' for R_LALADGLUtex + ∆rG' reverse coupling for R_LALADGLUtex ⇌ ∆rG' forward coupling for R_LALADGLUtex  (cytosol)

3915. forward use variable for LALADGLUtex (V_FU_LALADGLUtex)
   1000 flux forward coupling for R_LALADGLUtex → 1000 ∆rG' forward coupling for R_LALADGLUtex + simultaneous use for R_LALADGLUtex  (cytosol)

3916. reverse use variable for ACACT8r (V_RU_ACACT8r)
   1000 flux reverse coupling for R_ACACT8r → 1000 ∆rG' reverse coupling for R_ACACT8r + simultaneous use for R_ACACT8r  (cytosol)

3917. transformed Gibbs energy of reaction for ACACT8r (V_DRG_ACACT8r)
   ∆rG' for R_ACACT8r + ∆rG' reverse coupling for R_ACACT8r ⇌ ∆rG' forward coupling for R_ACACT8r  (cytosol)

3918. forward use variable for ACACT8r (V_FU_ACACT8r)
   1000 flux forward coupling for R_ACACT8r → 1000 ∆rG' forward coupling for R_ACACT8r + simultaneous use for R_ACACT8r  (cytosol)

3919. forward use variable for LALALGLUtpp (V_FU_LALALGLUtpp)
   1000 flux forward coupling for R_LALALGLUtpp → 1000 ∆rG' forward coupling for R_LALALGLUtpp  (cytosol)

3920. transformed Gibbs energy of reaction for LALALGLUtpp (V_DRG_LALALGLUtpp)
   ∆rG' for R_LALALGLUtpp ⇌ ∆rG' forward coupling for R_LALALGLUtpp  (cytosol)

3921. reverse use variable for CTECOAI7 (V_RU_CTECOAI7)
   1000 flux reverse coupling for R_CTECOAI7 → 1000 ∆rG' reverse coupling for R_CTECOAI7 + simultaneous use for R_CTECOAI7  (cytosol)

3922. transformed Gibbs energy of reaction for CTECOAI7 (V_DRG_CTECOAI7)
   ∆rG' for R_CTECOAI7 + ∆rG' reverse coupling for R_CTECOAI7 ⇌ ∆rG' forward coupling for R_CTECOAI7  (cytosol)

3923. forward use variable for CTECOAI7 (V_FU_CTECOAI7)
   1000 flux forward coupling for R_CTECOAI7 → 1000 ∆rG' forward coupling for R_CTECOAI7 + simultaneous use for R_CTECOAI7  (cytosol)

3924. forward use variable for CLIPAabctex (V_FU_CLIPAabctex)
   1000 flux forward coupling for R_CLIPAabctex → 1000 ∆rG' forward coupling for R_CLIPAabctex  (cytosol)

3925. transformed Gibbs energy of reaction for CLIPAabctex (V_DRG_CLIPAabctex)
   ∆rG' for R_CLIPAabctex ⇌ ∆rG' forward coupling for R_CLIPAabctex  (cytosol)

3926. forward use variable for 3AMACHYD (V_FU_3AMACHYD)
   1000 flux forward coupling for R_3AMACHYD → 1000 ∆rG' forward coupling for R_3AMACHYD  (cytosol)

3927. transformed Gibbs energy of reaction for 3AMACHYD (V_DRG_3AMACHYD)
   ∆rG' for R_3AMACHYD ⇌ ∆rG' forward coupling for R_3AMACHYD  (cytosol)

3928. forward use variable for K2L4Aabctex (V_FU_K2L4Aabctex)
   1000 flux forward coupling for R_K2L4Aabctex → 1000 ∆rG' forward coupling for R_K2L4Aabctex  (cytosol)

3929. transformed Gibbs energy of reaction for K2L4Aabctex (V_DRG_K2L4Aabctex)
   ∆rG' for R_K2L4Aabctex ⇌ ∆rG' forward coupling for R_K2L4Aabctex  (cytosol)

3930. forward use variable for FDH4pp (V_FU_FDH4pp)
   1000 flux forward coupling for R_FDH4pp → 1000 ∆rG' forward coupling for R_FDH4pp  (cytosol)

3931. transformed Gibbs energy of reaction for FDH4pp (V_DRG_FDH4pp)
   ∆rG' for R_FDH4pp ⇌ ∆rG' forward coupling for R_FDH4pp  (cytosol)

3932. forward use variable for FDH5pp (V_FU_FDH5pp)
   1000 flux forward coupling for R_FDH5pp → 1000 ∆rG' forward coupling for R_FDH5pp  (cytosol)

3933. transformed Gibbs energy of reaction for FDH5pp (V_DRG_FDH5pp)
   ∆rG' for R_FDH5pp ⇌ ∆rG' forward coupling for R_FDH5pp  (cytosol)

3934. forward use variable for APG3PAT140 (V_FU_APG3PAT140)
   1000 flux forward coupling for R_APG3PAT140 → 1000 ∆rG' forward coupling for R_APG3PAT140  (cytosol)

3935. transformed Gibbs energy of reaction for APG3PAT140 (V_DRG_APG3PAT140)
   ∆rG' for R_APG3PAT140 ⇌ ∆rG' forward coupling for R_APG3PAT140  (cytosol)

3936. forward use variable for LDGUNPD (V_FU_LDGUNPD)
   1000 flux forward coupling for R_LDGUNPD → 1000 ∆rG' forward coupling for R_LDGUNPD  (cytosol)

3937. forward use variable for APG3PAT141 (V_FU_APG3PAT141)
   1000 flux forward coupling for R_APG3PAT141 → 1000 ∆rG' forward coupling for R_APG3PAT141  (cytosol)

3938. transformed Gibbs energy of reaction for APG3PAT141 (V_DRG_APG3PAT141)
   ∆rG' for R_APG3PAT141 ⇌ ∆rG' forward coupling for R_APG3PAT141  (cytosol)

3939. reverse use variable for 3HPPtex (V_RU_3HPPtex)
   1000 flux reverse coupling for R_3HPPtex → 1000 ∆rG' reverse coupling for R_3HPPtex + simultaneous use for R_3HPPtex  (cytosol)

3940. transformed Gibbs energy of reaction for 3HPPtex (V_DRG_3HPPtex)
   ∆rG' for R_3HPPtex + ∆rG' reverse coupling for R_3HPPtex ⇌ ∆rG' forward coupling for R_3HPPtex  (cytosol)

3941. forward use variable for 3HPPtex (V_FU_3HPPtex)
   1000 flux forward coupling for R_3HPPtex → 1000 ∆rG' forward coupling for R_3HPPtex + simultaneous use for R_3HPPtex  (cytosol)

3942. forward use variable for APG3PAT181 (V_FU_APG3PAT181)
   1000 flux forward coupling for R_APG3PAT181 → 1000 ∆rG' forward coupling for R_APG3PAT181  (cytosol)

3943. transformed Gibbs energy of reaction for APG3PAT181 (V_DRG_APG3PAT181)
   ∆rG' for R_APG3PAT181 ⇌ ∆rG' forward coupling for R_APG3PAT181  (cytosol)

3944. forward use variable for APH140 (V_FU_APH140)
   1000 flux forward coupling for R_APH140 → 1000 ∆rG' forward coupling for R_APH140  (cytosol)

3945. transformed Gibbs energy of reaction for APH140 (V_DRG_APH140)
   ∆rG' for R_APH140 ⇌ ∆rG' forward coupling for R_APH140  (cytosol)

3946. forward use variable for APH160 (V_FU_APH160)
   1000 flux forward coupling for R_APH160 → 1000 ∆rG' forward coupling for R_APH160  (cytosol)

3947. transformed Gibbs energy of reaction for APH160 (V_DRG_APH160)
   ∆rG' for R_APH160 ⇌ ∆rG' forward coupling for R_APH160  (cytosol)

3948. reverse use variable for RFAMPtex (V_RU_RFAMPtex)
   1000 flux reverse coupling for R_RFAMPtex → 1000 ∆rG' reverse coupling for R_RFAMPtex + simultaneous use for R_RFAMPtex  (cytosol)

3949. transformed Gibbs energy of reaction for RFAMPtex (V_DRG_RFAMPtex)
   ∆rG' for R_RFAMPtex + ∆rG' reverse coupling for R_RFAMPtex ⇌ ∆rG' forward coupling for R_RFAMPtex  (cytosol)

3950. forward use variable for RFAMPtex (V_FU_RFAMPtex)
   1000 flux forward coupling for R_RFAMPtex → 1000 ∆rG' forward coupling for R_RFAMPtex + simultaneous use for R_RFAMPtex  (cytosol)

3951. reverse use variable for MINCYCtex (V_RU_MINCYCtex)
   1000 flux reverse coupling for R_MINCYCtex → 1000 ∆rG' reverse coupling for R_MINCYCtex + simultaneous use for R_MINCYCtex  (cytosol)

3952. transformed Gibbs energy of reaction for MINCYCtex (V_DRG_MINCYCtex)
   ∆rG' for R_MINCYCtex + ∆rG' reverse coupling for R_MINCYCtex ⇌ ∆rG' forward coupling for R_MINCYCtex  (cytosol)

3953. forward use variable for MINCYCtex (V_FU_MINCYCtex)
   1000 flux forward coupling for R_MINCYCtex → 1000 ∆rG' forward coupling for R_MINCYCtex + simultaneous use for R_MINCYCtex  (cytosol)

3954. forward use variable for MINCYCtpp (V_FU_MINCYCtpp)
   1000 flux forward coupling for R_MINCYCtpp → 1000 ∆rG' forward coupling for R_MINCYCtpp  (cytosol)

3955. transformed Gibbs energy of reaction for MINCYCtpp (V_DRG_MINCYCtpp)
   ∆rG' for R_MINCYCtpp ⇌ ∆rG' forward coupling for R_MINCYCtpp  (cytosol)

3956. reverse use variable for MEOHtrpp (V_RU_MEOHtrpp)
   1000 flux reverse coupling for R_MEOHtrpp → 1000 ∆rG' reverse coupling for R_MEOHtrpp + simultaneous use for R_MEOHtrpp  (cytosol)

3957. transformed Gibbs energy of reaction for MEOHtrpp (V_DRG_MEOHtrpp)
   ∆rG' for R_MEOHtrpp + ∆rG' reverse coupling for R_MEOHtrpp ⇌ ∆rG' forward coupling for R_MEOHtrpp  (cytosol)

3958. forward use variable for MEOHtrpp (V_FU_MEOHtrpp)
   1000 flux forward coupling for R_MEOHtrpp → 1000 ∆rG' forward coupling for R_MEOHtrpp + simultaneous use for R_MEOHtrpp  (cytosol)

3959. reverse use variable for DOXRBCNtex (V_RU_DOXRBCNtex)
   1000 flux reverse coupling for R_DOXRBCNtex → 1000 ∆rG' reverse coupling for R_DOXRBCNtex + simultaneous use for R_DOXRBCNtex  (cytosol)

3960. transformed Gibbs energy of reaction for DOXRBCNtex (V_DRG_DOXRBCNtex)
   ∆rG' for R_DOXRBCNtex + ∆rG' reverse coupling for R_DOXRBCNtex ⇌ ∆rG' forward coupling for R_DOXRBCNtex  (cytosol)

3961. forward use variable for DOXRBCNtex (V_FU_DOXRBCNtex)
   1000 flux forward coupling for R_DOXRBCNtex → 1000 ∆rG' forward coupling for R_DOXRBCNtex + simultaneous use for R_DOXRBCNtex  (cytosol)

3962. forward use variable for DOXRBCNtpp (V_FU_DOXRBCNtpp)
   1000 flux forward coupling for R_DOXRBCNtpp → 1000 ∆rG' forward coupling for R_DOXRBCNtpp  (cytosol)

3963. transformed Gibbs energy of reaction for DOXRBCNtpp (V_DRG_DOXRBCNtpp)
   ∆rG' for R_DOXRBCNtpp ⇌ ∆rG' forward coupling for R_DOXRBCNtpp  (cytosol)

3964. forward use variable for CCGS (V_FU_CCGS)
   1000 flux forward coupling for R_CCGS → 1000 ∆rG' forward coupling for R_CCGS  (cytosol)

3965. transformed Gibbs energy of reaction for CCGS (V_DRG_CCGS)
   ∆rG' for R_CCGS ⇌ ∆rG' forward coupling for R_CCGS  (cytosol)

3966. reverse use variable for ETOHtrpp (V_RU_ETOHtrpp)
   1000 flux reverse coupling for R_ETOHtrpp → 1000 ∆rG' reverse coupling for R_ETOHtrpp + simultaneous use for R_ETOHtrpp  (cytosol)

3967. transformed Gibbs energy of reaction for ETOHtrpp (V_DRG_ETOHtrpp)
   ∆rG' for R_ETOHtrpp + ∆rG' reverse coupling for R_ETOHtrpp ⇌ ∆rG' forward coupling for R_ETOHtrpp  (cytosol)

3968. forward use variable for ETOHtrpp (V_FU_ETOHtrpp)
   1000 flux forward coupling for R_ETOHtrpp → 1000 ∆rG' forward coupling for R_ETOHtrpp + simultaneous use for R_ETOHtrpp  (cytosol)

3969. forward use variable for APG3PAT160 (V_FU_APG3PAT160)
   1000 flux forward coupling for R_APG3PAT160 → 1000 ∆rG' forward coupling for R_APG3PAT160  (cytosol)

3970. transformed Gibbs energy of reaction for APG3PAT160 (V_DRG_APG3PAT160)
   ∆rG' for R_APG3PAT160 ⇌ ∆rG' forward coupling for R_APG3PAT160  (cytosol)

3971. forward use variable for APG3PAT161 (V_FU_APG3PAT161)
   1000 flux forward coupling for R_APG3PAT161 → 1000 ∆rG' forward coupling for R_APG3PAT161  (cytosol)

3972. transformed Gibbs energy of reaction for APG3PAT161 (V_DRG_APG3PAT161)
   ∆rG' for R_APG3PAT161 ⇌ ∆rG' forward coupling for R_APG3PAT161  (cytosol)

3973. reverse use variable for MEOHtex (V_RU_MEOHtex)
   1000 flux reverse coupling for R_MEOHtex → 1000 ∆rG' reverse coupling for R_MEOHtex + simultaneous use for R_MEOHtex  (cytosol)

3974. transformed Gibbs energy of reaction for MEOHtex (V_DRG_MEOHtex)
   ∆rG' for R_MEOHtex + ∆rG' reverse coupling for R_MEOHtex ⇌ ∆rG' forward coupling for R_MEOHtex  (cytosol)

3975. forward use variable for MEOHtex (V_FU_MEOHtex)
   1000 flux forward coupling for R_MEOHtex → 1000 ∆rG' forward coupling for R_MEOHtex + simultaneous use for R_MEOHtex  (cytosol)

3976. forward use variable for APG3PAT180 (V_FU_APG3PAT180)
   1000 flux forward coupling for R_APG3PAT180 → 1000 ∆rG' forward coupling for R_APG3PAT180  (cytosol)

3977. transformed Gibbs energy of reaction for APG3PAT180 (V_DRG_APG3PAT180)
   ∆rG' for R_APG3PAT180 ⇌ ∆rG' forward coupling for R_APG3PAT180  (cytosol)

3978. forward use variable for CDGS (V_FU_CDGS)
   1000 flux forward coupling for R_CDGS → 1000 ∆rG' forward coupling for R_CDGS  (cytosol)

3979. forward use variable for 5MTRtpp (V_FU_5MTRtpp)
   1000 flux forward coupling for R_5MTRtpp → 1000 ∆rG' forward coupling for R_5MTRtpp  (cytosol)

3980. transformed Gibbs energy of reaction for 5MTRtpp (V_DRG_5MTRtpp)
   ∆rG' for R_5MTRtpp ⇌ ∆rG' forward coupling for R_5MTRtpp  (cytosol)

3981. reverse use variable for TTRCYCtex (V_RU_TTRCYCtex)
   1000 flux reverse coupling for R_TTRCYCtex → 1000 ∆rG' reverse coupling for R_TTRCYCtex + simultaneous use for R_TTRCYCtex  (cytosol)

3982. transformed Gibbs energy of reaction for TTRCYCtex (V_DRG_TTRCYCtex)
   ∆rG' for R_TTRCYCtex + ∆rG' reverse coupling for R_TTRCYCtex ⇌ ∆rG' forward coupling for R_TTRCYCtex  (cytosol)

3983. forward use variable for TTRCYCtex (V_FU_TTRCYCtex)
   1000 flux forward coupling for R_TTRCYCtex → 1000 ∆rG' forward coupling for R_TTRCYCtex + simultaneous use for R_TTRCYCtex  (cytosol)

3984. reverse use variable for DHNPTE (V_RU_DHNPTE)
   1000 flux reverse coupling for R_DHNPTE → 1000 ∆rG' reverse coupling for R_DHNPTE + simultaneous use for R_DHNPTE  (cytosol)

3985. transformed Gibbs energy of reaction for DHNPTE (V_DRG_DHNPTE)
   ∆rG' for R_DHNPTE + ∆rG' reverse coupling for R_DHNPTE ⇌ ∆rG' forward coupling for R_DHNPTE  (cytosol)

3986. forward use variable for DHNPTE (V_FU_DHNPTE)
   1000 flux forward coupling for R_DHNPTE → 1000 ∆rG' forward coupling for R_DHNPTE + simultaneous use for R_DHNPTE  (cytosol)

3987. forward use variable for DHMPTR (V_FU_DHMPTR)
   1000 flux forward coupling for R_DHMPTR → 1000 ∆rG' forward coupling for R_DHMPTR  (cytosol)

3988. transformed Gibbs energy of reaction for DHMPTR (V_DRG_DHMPTR)
   ∆rG' for R_DHMPTR ⇌ ∆rG' forward coupling for R_DHMPTR  (cytosol)

3989. forward use variable for NOVBCNtpp (V_FU_NOVBCNtpp)
   1000 flux forward coupling for R_NOVBCNtpp → 1000 ∆rG' forward coupling for R_NOVBCNtpp  (cytosol)

3990. transformed Gibbs energy of reaction for NOVBCNtpp (V_DRG_NOVBCNtpp)
   ∆rG' for R_NOVBCNtpp ⇌ ∆rG' forward coupling for R_NOVBCNtpp  (cytosol)

3991. forward use variable for TTRCYCtpp (V_FU_TTRCYCtpp)
   1000 flux forward coupling for R_TTRCYCtpp → 1000 ∆rG' forward coupling for R_TTRCYCtpp  (cytosol)

3992. transformed Gibbs energy of reaction for TTRCYCtpp (V_DRG_TTRCYCtpp)
   ∆rG' for R_TTRCYCtpp ⇌ ∆rG' forward coupling for R_TTRCYCtpp  (cytosol)

3993. reverse use variable for LALALGLUtex (V_RU_LALALGLUtex)
   1000 flux reverse coupling for R_LALALGLUtex → 1000 ∆rG' reverse coupling for R_LALALGLUtex + simultaneous use for R_LALALGLUtex  (cytosol)

3994. transformed Gibbs energy of reaction for LALALGLUtex (V_DRG_LALALGLUtex)
   ∆rG' for R_LALALGLUtex + ∆rG' reverse coupling for R_LALALGLUtex ⇌ ∆rG' forward coupling for R_LALALGLUtex  (cytosol)

3995. forward use variable for LALALGLUtex (V_FU_LALALGLUtex)
   1000 flux forward coupling for R_LALALGLUtex → 1000 ∆rG' forward coupling for R_LALALGLUtex + simultaneous use for R_LALALGLUtex  (cytosol)

3996. forward use variable for CBMD (V_FU_CBMD)
   1000 flux forward coupling for R_CBMD → 1000 ∆rG' forward coupling for R_CBMD  (cytosol)

3997. transformed Gibbs energy of reaction for CBMD (V_DRG_CBMD)
   ∆rG' for R_CBMD ⇌ ∆rG' forward coupling for R_CBMD  (cytosol)

3998. forward use variable for LALADGLUtpp (V_FU_LALADGLUtpp)
   1000 flux forward coupling for R_LALADGLUtpp → 1000 ∆rG' forward coupling for R_LALADGLUtpp  (cytosol)

3999. transformed Gibbs energy of reaction for LALADGLUtpp (V_DRG_LALADGLUtpp)
   ∆rG' for R_LALADGLUtpp ⇌ ∆rG' forward coupling for R_LALADGLUtpp  (cytosol)

4000. reverse use variable for DHACOAH (V_RU_DHACOAH)
   1000 flux reverse coupling for R_DHACOAH → 1000 ∆rG' reverse coupling for R_DHACOAH + simultaneous use for R_DHACOAH  (cytosol)

4001. transformed Gibbs energy of reaction for DHACOAH (V_DRG_DHACOAH)
   ∆rG' for R_DHACOAH + ∆rG' reverse coupling for R_DHACOAH ⇌ ∆rG' forward coupling for R_DHACOAH  (cytosol)

4002. forward use variable for DHACOAH (V_FU_DHACOAH)
   1000 flux forward coupling for R_DHACOAH → 1000 ∆rG' forward coupling for R_DHACOAH + simultaneous use for R_DHACOAH  (cytosol)

4003. forward use variable for MSAR (V_FU_MSAR)
   1000 flux forward coupling for R_MSAR → 1000 ∆rG' forward coupling for R_MSAR  (cytosol)

4004. transformed Gibbs energy of reaction for MSAR (V_DRG_MSAR)
   ∆rG' for R_MSAR ⇌ ∆rG' forward coupling for R_MSAR  (cytosol)

4005. forward use variable for THFAT (V_FU_THFAT)
   1000 flux forward coupling for R_THFAT → 1000 ∆rG' forward coupling for R_THFAT  (cytosol)

4006. transformed Gibbs energy of reaction for THFAT (V_DRG_THFAT)
   ∆rG' for R_THFAT ⇌ ∆rG' forward coupling for R_THFAT  (cytosol)

4007. forward use variable for FOMETRi (V_FU_FOMETRi)
   1000 flux forward coupling for R_FOMETRi → 1000 ∆rG' forward coupling for R_FOMETRi  (cytosol)

4008. transformed Gibbs energy of reaction for FOMETRi (V_DRG_FOMETRi)
   ∆rG' for R_FOMETRi ⇌ ∆rG' forward coupling for R_FOMETRi  (cytosol)

4009. forward use variable for GDPTPDP (V_FU_GDPTPDP)
   1000 flux forward coupling for R_GDPTPDP → 1000 ∆rG' forward coupling for R_GDPTPDP  (cytosol)

4010. transformed Gibbs energy of reaction for GDPTPDP (V_DRG_GDPTPDP)
   ∆rG' for R_GDPTPDP ⇌ ∆rG' forward coupling for R_GDPTPDP  (cytosol)

4011. forward use variable for 3HPPtpp (V_FU_3HPPtpp)
   1000 flux forward coupling for R_3HPPtpp → 1000 ∆rG' forward coupling for R_3HPPtpp  (cytosol)

4012. transformed Gibbs energy of reaction for 3HPPtpp (V_DRG_3HPPtpp)
   ∆rG' for R_3HPPtpp ⇌ ∆rG' forward coupling for R_3HPPtpp  (cytosol)

4013. forward use variable for CPMPS (V_FU_CPMPS)
   1000 flux forward coupling for R_CPMPS → 1000 ∆rG' forward coupling for R_CPMPS  (cytosol)

4014. transformed Gibbs energy of reaction for CPMPS (V_DRG_CPMPS)
   ∆rG' for R_CPMPS ⇌ ∆rG' forward coupling for R_CPMPS  (cytosol)

4015. forward use variable for LIPATPT (V_FU_LIPATPT)
   1000 flux forward coupling for R_LIPATPT → 1000 ∆rG' forward coupling for R_LIPATPT  (cytosol)

4016. transformed Gibbs energy of reaction for LIPATPT (V_DRG_LIPATPT)
   ∆rG' for R_LIPATPT ⇌ ∆rG' forward coupling for R_LIPATPT  (cytosol)

4017. reverse use variable for ALDD19xr (V_RU_ALDD19xr)
   1000 flux reverse coupling for R_ALDD19xr → 1000 ∆rG' reverse coupling for R_ALDD19xr + simultaneous use for R_ALDD19xr  (cytosol)

4018. transformed Gibbs energy of reaction for ALDD19xr (V_DRG_ALDD19xr)
   ∆rG' for R_ALDD19xr + ∆rG' reverse coupling for R_ALDD19xr ⇌ ∆rG' forward coupling for R_ALDD19xr  (cytosol)

4019. forward use variable for ALDD19xr (V_FU_ALDD19xr)
   1000 flux forward coupling for R_ALDD19xr → 1000 ∆rG' forward coupling for R_ALDD19xr + simultaneous use for R_ALDD19xr  (cytosol)

4020. forward use variable for MMM (V_FU_MMM)
   1000 flux forward coupling for R_MMM → 1000 ∆rG' forward coupling for R_MMM  (cytosol)

4021. transformed Gibbs energy of reaction for MMM (V_DRG_MMM)
   ∆rG' for R_MMM ⇌ ∆rG' forward coupling for R_MMM  (cytosol)

4022. forward use variable for RFAMPtpp (V_FU_RFAMPtpp)
   1000 flux forward coupling for R_RFAMPtpp → 1000 ∆rG' forward coupling for R_RFAMPtpp  (cytosol)

4023. transformed Gibbs energy of reaction for RFAMPtpp (V_DRG_RFAMPtpp)
   ∆rG' for R_RFAMPtpp ⇌ ∆rG' forward coupling for R_RFAMPtpp  (cytosol)

4024. forward use variable for SHCHCS3 (V_FU_SHCHCS3)
   1000 flux forward coupling for R_SHCHCS3 → 1000 ∆rG' forward coupling for R_SHCHCS3  (cytosol)

4025. transformed Gibbs energy of reaction for SHCHCS3 (V_DRG_SHCHCS3)
   ∆rG' for R_SHCHCS3 ⇌ ∆rG' forward coupling for R_SHCHCS3  (cytosol)

4026. reverse use variable for VPAMTr (V_RU_VPAMTr)
   1000 flux reverse coupling for R_VPAMTr → 1000 ∆rG' reverse coupling for R_VPAMTr + simultaneous use for R_VPAMTr  (cytosol)

4027. transformed Gibbs energy of reaction for VPAMTr (V_DRG_VPAMTr)
   ∆rG' for R_VPAMTr + ∆rG' reverse coupling for R_VPAMTr ⇌ ∆rG' forward coupling for R_VPAMTr  (cytosol)

4028. forward use variable for VPAMTr (V_FU_VPAMTr)
   1000 flux forward coupling for R_VPAMTr → 1000 ∆rG' forward coupling for R_VPAMTr + simultaneous use for R_VPAMTr  (cytosol)

4029. forward use variable for ACOLIPAabctex (V_FU_ACOLIPAabctex)
   1000 flux forward coupling for R_ACOLIPAabctex → 1000 ∆rG' forward coupling for R_ACOLIPAabctex  (cytosol)

4030. transformed Gibbs energy of reaction for ACOLIPAabctex (V_DRG_ACOLIPAabctex)
   ∆rG' for R_ACOLIPAabctex ⇌ ∆rG' forward coupling for R_ACOLIPAabctex  (cytosol)

4031. forward use variable for PYK4 (V_FU_PYK4)
   1000 flux forward coupling for R_PYK4 → 1000 ∆rG' forward coupling for R_PYK4  (cytosol)

4032. transformed Gibbs energy of reaction for PYK4 (V_DRG_PYK4)
   ∆rG' for R_PYK4 ⇌ ∆rG' forward coupling for R_PYK4  (cytosol)

4033. forward use variable for ECA4COLIPAabctex (V_FU_ECA4COLIPAabctex)
   1000 flux forward coupling for R_ECA4COLIPAabctex → 1000 ∆rG' forward coupling for R_ECA4COLIPAabctex  (cytosol)

4034. transformed Gibbs energy of reaction for ECA4COLIPAabctex (V_DRG_ECA4COLIPAabctex)
   ∆rG' for R_ECA4COLIPAabctex ⇌ ∆rG' forward coupling for R_ECA4COLIPAabctex  (cytosol)

4035. forward use variable for ALAtpp (V_FU_ALAtpp)
   1000 flux forward coupling for R_ALAtpp → 1000 ∆rG' forward coupling for R_ALAtpp  (cytosol)

4036. transformed Gibbs energy of reaction for ALAtpp (V_DRG_ALAtpp)
   ∆rG' for R_ALAtpp ⇌ ∆rG' forward coupling for R_ALAtpp  (cytosol)

4037. reverse use variable for CH4tex (V_RU_CH4tex)
   1000 flux reverse coupling for R_CH4tex → 1000 ∆rG' reverse coupling for R_CH4tex + simultaneous use for R_CH4tex  (cytosol)

4038. transformed Gibbs energy of reaction for CH4tex (V_DRG_CH4tex)
   ∆rG' for R_CH4tex + ∆rG' reverse coupling for R_CH4tex ⇌ ∆rG' forward coupling for R_CH4tex  (cytosol)

4039. forward use variable for CH4tex (V_FU_CH4tex)
   1000 flux forward coupling for R_CH4tex → 1000 ∆rG' forward coupling for R_CH4tex + simultaneous use for R_CH4tex  (cytosol)

4040. reverse use variable for TARTRDtex (V_RU_TARTRDtex)
   1000 flux reverse coupling for R_TARTRDtex → 1000 ∆rG' reverse coupling for R_TARTRDtex + simultaneous use for R_TARTRDtex  (cytosol)

4041. transformed Gibbs energy of reaction for TARTRDtex (V_DRG_TARTRDtex)
   ∆rG' for R_TARTRDtex + ∆rG' reverse coupling for R_TARTRDtex ⇌ ∆rG' forward coupling for R_TARTRDtex  (cytosol)

4042. forward use variable for TARTRDtex (V_FU_TARTRDtex)
   1000 flux forward coupling for R_TARTRDtex → 1000 ∆rG' forward coupling for R_TARTRDtex + simultaneous use for R_TARTRDtex  (cytosol)

4043. forward use variable for 3OXCOAT (V_FU_3OXCOAT)
   1000 flux forward coupling for R_3OXCOAT → 1000 ∆rG' forward coupling for R_3OXCOAT  (cytosol)

4044. transformed Gibbs energy of reaction for 3OXCOAT (V_DRG_3OXCOAT)
   ∆rG' for R_3OXCOAT ⇌ ∆rG' forward coupling for R_3OXCOAT  (cytosol)

4045. forward use variable for BTNt2ipp (V_FU_BTNt2ipp)
   1000 flux forward coupling for R_BTNt2ipp → 1000 ∆rG' forward coupling for R_BTNt2ipp  (cytosol)

4046. transformed Gibbs energy of reaction for BTNt2ipp (V_DRG_BTNt2ipp)
   ∆rG' for R_BTNt2ipp ⇌ ∆rG' forward coupling for R_BTNt2ipp  (cytosol)

4047. forward use variable for URACPAH (V_FU_URACPAH)
   1000 flux forward coupling for R_URACPAH → 1000 ∆rG' forward coupling for R_URACPAH  (cytosol)

4048. transformed Gibbs energy of reaction for URACPAH (V_DRG_URACPAH)
   ∆rG' for R_URACPAH ⇌ ∆rG' forward coupling for R_URACPAH  (cytosol)

4049. reverse use variable for BTNtex (V_RU_BTNtex)
   1000 flux reverse coupling for R_BTNtex → 1000 ∆rG' reverse coupling for R_BTNtex + simultaneous use for R_BTNtex  (cytosol)

4050. transformed Gibbs energy of reaction for BTNtex (V_DRG_BTNtex)
   ∆rG' for R_BTNtex + ∆rG' reverse coupling for R_BTNtex ⇌ ∆rG' forward coupling for R_BTNtex  (cytosol)

4051. forward use variable for BTNtex (V_FU_BTNtex)
   1000 flux forward coupling for R_BTNtex → 1000 ∆rG' forward coupling for R_BTNtex + simultaneous use for R_BTNtex  (cytosol)

4052. reverse use variable for DXYLONtpp (V_RU_DXYLONtpp)
   1000 flux reverse coupling for R_DXYLONtpp → 1000 ∆rG' reverse coupling for R_DXYLONtpp + simultaneous use for R_DXYLONtpp  (cytosol)

4053. transformed Gibbs energy of reaction for DXYLONtpp (V_DRG_DXYLONtpp)
   ∆rG' for R_DXYLONtpp + ∆rG' reverse coupling for R_DXYLONtpp ⇌ ∆rG' forward coupling for R_DXYLONtpp  (cytosol)

4054. forward use variable for DXYLONtpp (V_FU_DXYLONtpp)
   1000 flux forward coupling for R_DXYLONtpp → 1000 ∆rG' forward coupling for R_DXYLONtpp + simultaneous use for R_DXYLONtpp  (cytosol)

4055. reverse use variable for DXYLTD (V_RU_DXYLTD)
   1000 flux reverse coupling for R_DXYLTD → 1000 ∆rG' reverse coupling for R_DXYLTD + simultaneous use for R_DXYLTD  (cytosol)

4056. transformed Gibbs energy of reaction for DXYLTD (V_DRG_DXYLTD)
   ∆rG' for R_DXYLTD + ∆rG' reverse coupling for R_DXYLTD ⇌ ∆rG' forward coupling for R_DXYLTD  (cytosol)

4057. forward use variable for DXYLTD (V_FU_DXYLTD)
   1000 flux forward coupling for R_DXYLTD → 1000 ∆rG' forward coupling for R_DXYLTD + simultaneous use for R_DXYLTD  (cytosol)

4058. reverse use variable for 2DDARAA (V_RU_2DDARAA)
   1000 flux reverse coupling for R_2DDARAA → 1000 ∆rG' reverse coupling for R_2DDARAA + simultaneous use for R_2DDARAA  (cytosol)

4059. transformed Gibbs energy of reaction for 2DDARAA (V_DRG_2DDARAA)
   ∆rG' for R_2DDARAA + ∆rG' reverse coupling for R_2DDARAA ⇌ ∆rG' forward coupling for R_2DDARAA  (cytosol)

4060. forward use variable for 2DDARAA (V_FU_2DDARAA)
   1000 flux forward coupling for R_2DDARAA → 1000 ∆rG' forward coupling for R_2DDARAA + simultaneous use for R_2DDARAA  (cytosol)

4061. forward use variable for 2DGLCptspp (V_FU_2DGLCptspp)
   1000 flux forward coupling for R_2DGLCptspp → 1000 ∆rG' forward coupling for R_2DGLCptspp  (cytosol)

4062. transformed Gibbs energy of reaction for 2DGLCptspp (V_DRG_2DGLCptspp)
   ∆rG' for R_2DGLCptspp ⇌ ∆rG' forward coupling for R_2DGLCptspp  (cytosol)

4063. forward use variable for 2DGULRGx (V_FU_2DGULRGx)
   1000 flux forward coupling for R_2DGULRGx → 1000 ∆rG' forward coupling for R_2DGULRGx  (cytosol)

4064. transformed Gibbs energy of reaction for 2DGULRGx (V_DRG_2DGULRGx)
   ∆rG' for R_2DGULRGx ⇌ ∆rG' forward coupling for R_2DGULRGx  (cytosol)

4065. forward use variable for 2DGULRGy (V_FU_2DGULRGy)
   1000 flux forward coupling for R_2DGULRGy → 1000 ∆rG' forward coupling for R_2DGULRGy  (cytosol)

4066. transformed Gibbs energy of reaction for 2DGULRGy (V_DRG_2DGULRGy)
   ∆rG' for R_2DGULRGy ⇌ ∆rG' forward coupling for R_2DGULRGy  (cytosol)

4067. forward use variable for AP4AS (V_FU_AP4AS)
   1000 flux forward coupling for R_AP4AS → 1000 ∆rG' forward coupling for R_AP4AS  (cytosol)

4068. transformed Gibbs energy of reaction for AP4AS (V_DRG_AP4AS)
   ∆rG' for R_AP4AS ⇌ ∆rG' forward coupling for R_AP4AS  (cytosol)

4069. forward use variable for ARBTptspp (V_FU_ARBTptspp)
   1000 flux forward coupling for R_ARBTptspp → 1000 ∆rG' forward coupling for R_ARBTptspp  (cytosol)

4070. transformed Gibbs energy of reaction for ARBTptspp (V_DRG_ARBTptspp)
   ∆rG' for R_ARBTptspp ⇌ ∆rG' forward coupling for R_ARBTptspp  (cytosol)

4071. forward use variable for ARBTtex (V_FU_ARBTtex)
   1000 flux forward coupling for R_ARBTtex → 1000 ∆rG' forward coupling for R_ARBTtex  (cytosol)

4072. forward use variable for GNP (V_FU_GNP)
   1000 flux forward coupling for R_GNP → 1000 ∆rG' forward coupling for R_GNP  (cytosol)

4073. transformed Gibbs energy of reaction for GNP (V_DRG_GNP)
   ∆rG' for R_GNP ⇌ ∆rG' forward coupling for R_GNP  (cytosol)

4074. forward use variable for POAACR (V_FU_POAACR)
   1000 flux forward coupling for R_POAACR → 1000 ∆rG' forward coupling for R_POAACR  (cytosol)

4075. transformed Gibbs energy of reaction for POAACR (V_DRG_POAACR)
   ∆rG' for R_POAACR ⇌ ∆rG' forward coupling for R_POAACR  (cytosol)

4076. reverse use variable for PYDXtex (V_RU_PYDXtex)
   1000 flux reverse coupling for R_PYDXtex → 1000 ∆rG' reverse coupling for R_PYDXtex + simultaneous use for R_PYDXtex  (cytosol)

4077. transformed Gibbs energy of reaction for PYDXtex (V_DRG_PYDXtex)
   ∆rG' for R_PYDXtex + ∆rG' reverse coupling for R_PYDXtex ⇌ ∆rG' forward coupling for R_PYDXtex  (cytosol)

4078. forward use variable for PYDXtex (V_FU_PYDXtex)
   1000 flux forward coupling for R_PYDXtex → 1000 ∆rG' forward coupling for R_PYDXtex + simultaneous use for R_PYDXtex  (cytosol)

4079. forward use variable for PYDXtpp (V_FU_PYDXtpp)
   1000 flux forward coupling for R_PYDXtpp → 1000 ∆rG' forward coupling for R_PYDXtpp  (cytosol)

4080. transformed Gibbs energy of reaction for PYDXtpp (V_DRG_PYDXtpp)
   ∆rG' for R_PYDXtpp ⇌ ∆rG' forward coupling for R_PYDXtpp  (cytosol)

4081. reverse use variable for SUCASPtpp (V_RU_SUCASPtpp)
   1000 flux reverse coupling for R_SUCASPtpp → 1000 ∆rG' reverse coupling for R_SUCASPtpp + simultaneous use for R_SUCASPtpp  (cytosol)

4082. transformed Gibbs energy of reaction for SUCASPtpp (V_DRG_SUCASPtpp)
   ∆rG' for R_SUCASPtpp + ∆rG' reverse coupling for R_SUCASPtpp ⇌ ∆rG' forward coupling for R_SUCASPtpp  (cytosol)

4083. forward use variable for SUCASPtpp (V_FU_SUCASPtpp)
   1000 flux forward coupling for R_SUCASPtpp → 1000 ∆rG' forward coupling for R_SUCASPtpp + simultaneous use for R_SUCASPtpp  (cytosol)

4084. forward use variable for ACOAD1fr (V_FU_ACOAD1fr)
   1000 flux forward coupling for R_ACOAD1fr → 1000 ∆rG' forward coupling for R_ACOAD1fr  (cytosol)

4085. transformed Gibbs energy of reaction for ACOAD1fr (V_DRG_ACOAD1fr)
   ∆rG' for R_ACOAD1fr ⇌ ∆rG' forward coupling for R_ACOAD1fr  (cytosol)

4086. reverse use variable for SUCMALtpp (V_RU_SUCMALtpp)
   1000 flux reverse coupling for R_SUCMALtpp → 1000 ∆rG' reverse coupling for R_SUCMALtpp + simultaneous use for R_SUCMALtpp  (cytosol)

4087. transformed Gibbs energy of reaction for SUCMALtpp (V_DRG_SUCMALtpp)
   ∆rG' for R_SUCMALtpp + ∆rG' reverse coupling for R_SUCMALtpp ⇌ ∆rG' forward coupling for R_SUCMALtpp  (cytosol)

4088. forward use variable for SUCMALtpp (V_FU_SUCMALtpp)
   1000 flux forward coupling for R_SUCMALtpp → 1000 ∆rG' forward coupling for R_SUCMALtpp + simultaneous use for R_SUCMALtpp  (cytosol)

4089. reverse use variable for PYDXNtex (V_RU_PYDXNtex)
   1000 flux reverse coupling for R_PYDXNtex → 1000 ∆rG' reverse coupling for R_PYDXNtex + simultaneous use for R_PYDXNtex  (cytosol)

4090. transformed Gibbs energy of reaction for PYDXNtex (V_DRG_PYDXNtex)
   ∆rG' for R_PYDXNtex + ∆rG' reverse coupling for R_PYDXNtex ⇌ ∆rG' forward coupling for R_PYDXNtex  (cytosol)

4091. forward use variable for PYDXNtex (V_FU_PYDXNtex)
   1000 flux forward coupling for R_PYDXNtex → 1000 ∆rG' forward coupling for R_PYDXNtex + simultaneous use for R_PYDXNtex  (cytosol)

4092. forward use variable for PYDXNtpp (V_FU_PYDXNtpp)
   1000 flux forward coupling for R_PYDXNtpp → 1000 ∆rG' forward coupling for R_PYDXNtpp  (cytosol)

4093. transformed Gibbs energy of reaction for PYDXNtpp (V_DRG_PYDXNtpp)
   ∆rG' for R_PYDXNtpp ⇌ ∆rG' forward coupling for R_PYDXNtpp  (cytosol)

4094. reverse use variable for DXYLONtex (V_RU_DXYLONtex)
   1000 flux reverse coupling for R_DXYLONtex → 1000 ∆rG' reverse coupling for R_DXYLONtex + simultaneous use for R_DXYLONtex  (cytosol)

4095. transformed Gibbs energy of reaction for DXYLONtex (V_DRG_DXYLONtex)
   ∆rG' for R_DXYLONtex + ∆rG' reverse coupling for R_DXYLONtex ⇌ ∆rG' forward coupling for R_DXYLONtex  (cytosol)

4096. forward use variable for DXYLONtex (V_FU_DXYLONtex)
   1000 flux forward coupling for R_DXYLONtex → 1000 ∆rG' forward coupling for R_DXYLONtex + simultaneous use for R_DXYLONtex  (cytosol)

4097. reverse use variable for PYDAMtex (V_RU_PYDAMtex)
   1000 flux reverse coupling for R_PYDAMtex → 1000 ∆rG' reverse coupling for R_PYDAMtex + simultaneous use for R_PYDAMtex  (cytosol)

4098. transformed Gibbs energy of reaction for PYDAMtex (V_DRG_PYDAMtex)
   ∆rG' for R_PYDAMtex + ∆rG' reverse coupling for R_PYDAMtex ⇌ ∆rG' forward coupling for R_PYDAMtex  (cytosol)

4099. forward use variable for PYDAMtex (V_FU_PYDAMtex)
   1000 flux forward coupling for R_PYDAMtex → 1000 ∆rG' forward coupling for R_PYDAMtex + simultaneous use for R_PYDAMtex  (cytosol)

4100. forward use variable for PYDAMtpp (V_FU_PYDAMtpp)
   1000 flux forward coupling for R_PYDAMtpp → 1000 ∆rG' forward coupling for R_PYDAMtpp  (cytosol)

4101. transformed Gibbs energy of reaction for PYDAMtpp (V_DRG_PYDAMtpp)
   ∆rG' for R_PYDAMtpp ⇌ ∆rG' forward coupling for R_PYDAMtpp  (cytosol)

4102. reverse use variable for PSURItex (V_RU_PSURItex)
   1000 flux reverse coupling for R_PSURItex → 1000 ∆rG' reverse coupling for R_PSURItex + simultaneous use for R_PSURItex  (cytosol)

4103. transformed Gibbs energy of reaction for PSURItex (V_DRG_PSURItex)
   ∆rG' for R_PSURItex + ∆rG' reverse coupling for R_PSURItex ⇌ ∆rG' forward coupling for R_PSURItex  (cytosol)

4104. forward use variable for PSURItex (V_FU_PSURItex)
   1000 flux forward coupling for R_PSURItex → 1000 ∆rG' forward coupling for R_PSURItex + simultaneous use for R_PSURItex  (cytosol)

4105. forward use variable for ALR2x (V_FU_ALR2x)
   1000 flux forward coupling for R_ALR2x → 1000 ∆rG' forward coupling for R_ALR2x  (cytosol)

4106. transformed Gibbs energy of reaction for ALR2x (V_DRG_ALR2x)
   ∆rG' for R_ALR2x ⇌ ∆rG' forward coupling for R_ALR2x  (cytosol)

4107. forward use variable for OMPHHXy (V_FU_OMPHHXy)
   1000 flux forward coupling for R_OMPHHXy → 1000 ∆rG' forward coupling for R_OMPHHXy  (cytosol)

4108. transformed Gibbs energy of reaction for OMPHHXy (V_DRG_OMPHHXy)
   ∆rG' for R_OMPHHXy ⇌ ∆rG' forward coupling for R_OMPHHXy  (cytosol)

4109. forward use variable for CHLt3pp (V_FU_CHLt3pp)
   1000 flux forward coupling for R_CHLt3pp → 1000 ∆rG' forward coupling for R_CHLt3pp  (cytosol)

4110. transformed Gibbs energy of reaction for CHLt3pp (V_DRG_CHLt3pp)
   ∆rG' for R_CHLt3pp ⇌ ∆rG' forward coupling for R_CHLt3pp  (cytosol)

4111. reverse use variable for 13PPDH2 (V_RU_13PPDH2)
   1000 flux reverse coupling for R_13PPDH2 → 1000 ∆rG' reverse coupling for R_13PPDH2 + simultaneous use for R_13PPDH2  (cytosol)

4112. transformed Gibbs energy of reaction for 13PPDH2 (V_DRG_13PPDH2)
   ∆rG' for R_13PPDH2 + ∆rG' reverse coupling for R_13PPDH2 ⇌ ∆rG' forward coupling for R_13PPDH2  (cytosol)

4113. forward use variable for 13PPDH2 (V_FU_13PPDH2)
   1000 flux forward coupling for R_13PPDH2 → 1000 ∆rG' forward coupling for R_13PPDH2 + simultaneous use for R_13PPDH2  (cytosol)

4114. forward use variable for TARTt2_3pp (V_FU_TARTt2_3pp)
   1000 flux forward coupling for R_TARTt2_3pp → 1000 ∆rG' forward coupling for R_TARTt2_3pp  (cytosol)

4115. transformed Gibbs energy of reaction for TARTt2_3pp (V_DRG_TARTt2_3pp)
   ∆rG' for R_TARTt2_3pp ⇌ ∆rG' forward coupling for R_TARTt2_3pp  (cytosol)